Carbon fixation pathways in prokaryotes in Clostridium botulinum (strain Loch Maree / Type A3)
Subsystem of Path2Models BMID000000141843, a genome-scale metabolic model of Clostridium botulinum (strain Loch Maree / Type A3). It holds 24 reactions and 60 genes.
The model assigns no subsystems; reactions are grouped by the KEGG pathway of their KEGG reaction, so a group may be only a fragment of its pathway. Arrows are two-way because the pipeline did not curate directions.

1. 2-oxoglutarate:ferredoxin oxidoreductase (decarboxylating), EC 1.2.7.3
   2 H(+) + CO(2) + 2 reduced ferredoxin + succinyl-CoA(5-) <=> CoA + 2 oxidized ferredoxin + 2-oxoglutarate  (intracellular)
   Genes: CLK_2864 or CLK_2865 or CLK_2866 or CLK_2867 or CLK_0101 or CLK_1098

2. Isocitrate:NADP+ oxidoreductase (decarboxylating), EC 1.1.1.42
   CO(2) + 2-oxoglutarate + NADPH <=> NADP(+) + isocitrate(3-)  (intracellular)
   Genes: CLK_3621

3. isocitrate hydro-lyase (cis-aconitate-forming), EC 4.2.1.3
   H2O + cis-aconitate(3-) <=> isocitrate(3-)  (intracellular)
   Genes: CLK_3620

4. 5,10-methylenetetrahydrofolate:NADP+ oxidoreductase, EC 1.5.1.5
   (6R)-5,10-methylenetetrahydrofolate + NADP(+) <=> (6R)-5,10-methenyltetrahydrofolate + NADPH  (intracellular)
   Genes: CLK_0607 or MetaCyc_GH05_1269_MONOMER

5. 5,10-Methenyltetrahydrofolate 5-hydrolase (decyclizing), EC 3.5.4.9, 6.3.4.3
   H2O + (6R)-5,10-methenyltetrahydrofolate <=> H(+) + 10-formyltetrahydrofolate(2-)  (intracellular)
   Genes: CLK_0607 or MetaCyc_GH05_1268_MONOMER

6. Formate:tetrahydrofolate ligase (ADP-forming), EC 3.5.4.9, 6.3.4.3
   ATP + formate + (6S)-5,6,7,8-tetrahydrofolate <=> 10-formyltetrahydrofolate(2-) + ADP + phosphate  (intracellular)
   Genes: CLK_2988 or CLK_2269 or CLK_2270 or MetaCyc_GH05_3632_MONOMER

7. carbon-monoxide,water:ferredoxin oxidoreductase, EC 1.2.7.4
   CO(2) + reduced ferredoxin <=> oxidized ferredoxin + H2O + carbon monoxide(1+)  (intracellular)
   Genes: CLK_0729 or CLK_0775 or CLK_0776 or CLK_1658 or CLK_3442

8. pyruvate:ferredoxin 2-oxidoreductase (CoA-acetylating), EC 1.2.7.-, 1.2.7.1
   H(+) + CO(2) + reduced ferredoxin + acetyl-CoA(4-) <=> CoA + oxidized ferredoxin + pyruvate  (intracellular)
   Genes: CLK_0631 or CLK_2145 or CLK_0101 or CLK_0644 or CLK_1094 or CLK_1095 or CLK_1097 or CLK_1098 or CLK_1571 or CLK_2581 or CLK_2613 or MetaCyc_GH05_1292_MONOMER or MetaCyc_GH05_2796_MONOMER

9. Pyruvate:carbon-dioxide ligase (ADP-forming), EC 6.4.1.1
   pyruvate + ATP + bicarbonate <=> H(+) + oxaloacetate + ADP + phosphate  (intracellular)
   Genes: CLK_2728 or MetaCyc_GH05_3382_MONOMER

10. (S)-malate:NAD+ oxidoreductase, EC 1.1.1.299, 1.1.1.37, 1.1.1.38
   H(+) + NADH(2-) + oxaloacetate <=> NAD(+) + (S)-malate  (intracellular)
   Genes: MetaCyc_GH05_1655_MONOMER

11. (S)-malate hydro-lyase (fumarate-forming), EC 4.2.1.2
   H2O + fumarate(2-) <=> (S)-malate  (intracellular)
   Genes: CLK_2884 or CLK_2885 or MetaCyc_GH05_3537_MONOMER

12. 5-methyltetrahydrofolate:NAD+ oxidoreductase, EC 1.5.1.20
   H(+) + NADH(2-) + (6R)-5,10-methylenetetrahydrofolate <=> 5-methyltetrahydrofolate(2-) + NAD(+)  (intracellular)
   Genes: CLK_1085 or MetaCyc_GH05_1742_MONOMER

13. (S)-3-Hydroxybutanoyl-CoA:NAD+ oxidoreductase, EC 1.1.1.157, 1.1.1.211, 1.1.1.35
   H(+) + NADH(2-) + acetoacetyl-CoA(4-) <=> (S)-3-hydroxybutanoyl-CoA(4-) + NAD(+)  (intracellular)
   Genes: CLK_2599

14. (S)-3-Hydroxybutanoyl-CoA hydro-lyase, EC 4.2.1.-, 4.2.1.116, 4.2.1.17, 4.2.1.55
   H2O + crotonoyl-CoA(4-) <=> (S)-3-hydroxybutanoyl-CoA(4-)  (intracellular)
   Genes: CLK_2600 or MetaCyc_GH05_3254_MONOMER

15. ATP:pyruvate,phosphate phosphotransferase, EC 2.7.9.1
   pyruvate + ATP + phosphate <=> H(+) + diphosphate(3-) + AMP + phosphoenolpyruvate  (intracellular)
   Genes: CLK_2326 or MetaCyc_GH05_2977_MONOMER

16. ATP:pyruvate,water phosphotransferase, EC 2.7.9.2
   H2O + pyruvate + ATP <=> 2 H(+) + AMP + phosphoenolpyruvate + phosphate  (intracellular)
   Genes: CLK_1967 or CLK_2804 or MetaCyc_GH05_2619_MONOMER

17. Acetate:CoA ligase (AMP-forming), EC 6.2.1.1
   diphosphate(3-) + AMP + acetyl-CoA(4-) <=> CoA + acetate + ATP  (intracellular)
   Genes: MetaCyc_GH05_3363_MONOMER

18. ATP:acetate phosphotransferase, EC 2.7.2.1, 2.7.2.15
   acetyl phosphate(2-) + ADP <=> acetate + ATP  (intracellular)
   Genes: CLK_1836 or MetaCyc_GH05_2490_MONOMER

19. citrate hydro-lyase (cis-aconitate-forming), EC 4.2.1.3, 4.2.1.4
   H2O + cis-aconitate(3-) <=> citrate  (intracellular)
   Genes: CLK_3620 or MetaCyc_GH05_468_MONOMER

20. Acetyl-CoA:acetyl-CoA C-acetyltransferase, EC 2.3.1.16, 2.3.1.9
   CoA + acetoacetyl-CoA(4-) <=> 2 acetyl-CoA(4-)  (intracellular)
   Genes: CLK_2598

21. acetyl-CoA:phosphate acetyltransferase, EC 2.3.1.8
   CoA + acetyl phosphate(2-) <=> acetyl-CoA(4-) + phosphate  (intracellular)
   Genes: CLK_1560 or CLK_1837 or MetaCyc_GH05_3167_MONOMER or MetaCyc_GH05_2491_MONOMER

22. Acetyl-CoA:carbon-dioxide ligase (ADP-forming), EC 6.4.1.2
   H(+) + malonyl-CoA(5-) + ADP + phosphate <=> acetyl-CoA(4-) + ATP + bicarbonate  (intracellular)
   Genes: CLK_3067 or CLK_3068 or CLK_3069 or CLK_3071

23. Vinylacetyl-CoA delta3-delta2-isomerase, EC 5.3.3.3
   crotonoyl-CoA(4-) <=> vinylacetyl-CoA(4-)  (intracellular)

24. 4-hydroxybutanoyl-CoA hydro-lyase, EC 4.2.1.120
   H2O + vinylacetyl-CoA(4-) <=> 4-hydroxybutyryl-CoA(4-)  (intracellular)

Genes: CLK_2864, CLK_2865, CLK_2866, CLK_2867, CLK_0101, CLK_1098, CLK_2884, CLK_2885, MetaCyc_GH05_3537_MONOMER, CLK_3620, MetaCyc_GH05_468_MONOMER, CLK_2728, MetaCyc_GH05_3382_MONOMER, CLK_2598, CLK_1560, CLK_1837, MetaCyc_GH05_3167_MONOMER, MetaCyc_GH05_2491_MONOMER, CLK_1836, MetaCyc_GH05_2490_MONOMER, CLK_2326, MetaCyc_GH05_2977_MONOMER, CLK_1967, CLK_2804, MetaCyc_GH05_2619_MONOMER, CLK_3067, CLK_3068, CLK_3069, CLK_3071, CLK_1085, MetaCyc_GH05_1742_MONOMER, CLK_0607, MetaCyc_GH05_1268_MONOMER, MetaCyc_GH05_1269_MONOMER, CLK_2988, CLK_2269, CLK_2270, MetaCyc_GH05_3632_MONOMER, CLK_0729, CLK_0775, CLK_0776, CLK_1658, CLK_3442, CLK_2600, MetaCyc_GH05_3254_MONOMER, CLK_0631, CLK_2145, CLK_0644, CLK_1094, CLK_1095, CLK_1097, CLK_1571, CLK_2581, CLK_2613, MetaCyc_GH05_1292_MONOMER, MetaCyc_GH05_2796_MONOMER, CLK_2599, CLK_3621, MetaCyc_GH05_3363_MONOMER, MetaCyc_GH05_1655_MONOMER